One subsystem of AGORA2 Staphylococcus aureus NN54, a genome-scale metabolic model of Staphylococcus aureus NN54, version 2.01: 9 reactions and 8 genes.

reaction | equation | compartment | EC | gene rule | PMID
acetyl-CoA C-acyltransferase (butanoyl-CoA) (r) | Acetyl-CoA + Butanoyl-CoA ⇌ 3-Oxohexanoyl-CoA + CoA | cytosol | 2.3.1.16 | (NN54_RS00195 or NN54_RS10425 or NN54_RS00835) or (NN54_RS10425 or NN54_RS00195) | -
acetyl-CoA C-acyltransferase (hexanoyl-CoA) (r) | Acetyl-CoA + Hexanoyl-CoA (n-C6:0CoA) ⇌ 3-Oxooctanoyl-CoA + CoA | cytosol | 2.3.1.16 | NN54_RS00835 or NN54_RS00195 or NN54_RS10425 | -
acetyl-CoA C-acyltransferase (octanoyl-CoA) (r) | Acetyl-CoA + Octanoyl-CoA (n-C8:0CoA) ⇌ 3-Oxodecanoyl-CoA + CoA | cytosol | 2.3.1.16 | NN54_RS10425 or NN54_RS00195 or NN54_RS00835 | -
acetyl-CoA C-acyltransferase (decanoyl-CoA) (r) | Acetyl-CoA + Decanoyl-CoA (n-C10:0CoA) ⇌ 3-Oxododecanoyl-CoA + CoA | cytosol | 2.3.1.16 | NN54_RS10425 or NN54_RS00195 or NN54_RS00835 | -
acetyl-CoA C-acyltransferase (dodecanoyl-CoA) (r) | Acetyl-CoA + Dodecanoyl-CoA (n-C12:0CoA) ⇌ 3-Oxotetradecanoyl-CoA + CoA | cytosol | 2.3.1.16 | NN54_RS00195 or NN54_RS10425 or NN54_RS00835 | -
acetyl-CoA C-acyltransferase (tetradecanoyl-CoA) (r) | Acetyl-CoA + Tetradecanoyl-CoA (n-C14:0CoA) ⇌ 3-oxopalmitoyl-CoA(4-) + CoA | cytosol | 2.3.1.16 | NN54_RS00835 or NN54_RS10425 or NN54_RS00195 | -
Acetyl Coenzyme A Carboxylase | Acetyl-CoA + ATP + Bicarbonate → ADP + H+ + Malonyl-CoA + phosphate | cytosol | 6.4.1.2 | NN54_RS11885 or NN54_RS11890 | -
Malonyl Coenzyme A-Acp Transacylase | acyl carrier protein + Malonyl-CoA ⇌ CoA + Malonyl-[acyl-carrier protein] | cytosol | 2.3.1.85 | NN54_RS02665 | -
Acetyl Coenzyme A Acp Transacylase | acyl carrier protein + Acetyl-CoA ⇌ Acetyl-ACP + CoA | cytosol | 2.3.1.38 | NN54_RS05205 and NN54_RS05210 | -

Subsystem: Fatty acid oxidation